# Phosphatidylcholine Biosynthesis PC(20:2(11Z,14Z)/24:0) (SMP0014648, PW015519)

Organism: Homo sapiens
Category: Metabolite Pathway / Metabolic

## Reactions and transport
1. PS(20:2(11Z,14Z)/24:0) => PE(20:2(11Z,14Z)/24:0) + Carbon dioxide; catalysed by Phosphatidylserine decarboxylase proenzyme (PISD)
2. PE(20:2(11Z,14Z)/24:0) + S-Adenosylmethionine => S-Adenosylhomocysteine + PE-NMe(20:2(11Z,14Z)/24:0); catalysed by Phosphatidylethanolamine N-methyltransferase (PEMT)
3. PE-NMe(20:2(11Z,14Z)/24:0) + S-Adenosylmethionine => PE-NMe2(20:2(11Z,14Z)/24:0) + S-Adenosylhomocysteine; catalysed by Phosphatidylethanolamine N-methyltransferase (PEMT); EC 2.1.1.71
4. PE-NMe2(20:2(11Z,14Z)/24:0) + S-Adenosylmethionine => S-Adenosylhomocysteine + PC(20:2(11Z,14Z)/24:0); catalysed by Phosphatidylethanolamine N-methyltransferase (PEMT); EC 2.1.1.71
5. Ethanolamine + Adenosine triphosphate => Adenosine diphosphate + Hydrogen Ion + O-Phosphoethanolamine; catalysed by Choline kinase alpha (CHKA); EC 2.7.1.82
6. Cytidine triphosphate + O-Phosphoethanolamine => CDP-Ethanolamine + Pyrophosphate; catalysed by Ethanolamine-phosphate cytidylyltransferase (PCYT2); EC 2.7.7.14
7. CDP-Ethanolamine + DG(20:2(11Z,14Z)/24:0/0:0) => Cytidine monophosphate + PE(20:2(11Z,14Z)/24:0); catalysed by Choline/ethanolaminephosphotransferase 1 (CEPT1)
8. Choline + Adenosine triphosphate => Adenosine diphosphate + Phosphorylcholine; catalysed by Choline kinase alpha (CHKA)
9. Cytidine triphosphate + Phosphorylcholine => CDP-Choline + Pyrophosphate; catalysed by Choline-phosphate cytidylyltransferase A (PCYT1A); EC 2.7.7.15
10. CDP-Choline + DG(20:2(11Z,14Z)/24:0/0:0) => Cytidine monophosphate + Hydrogen Ion + PC(20:2(11Z,14Z)/24:0); catalysed by Choline/ethanolaminephosphotransferase 1 (CEPT1)

## Proteins
Phosphatidylethanolamine N-methyltransferase (PEMT, Q9UBM1); Phosphatidylserine decarboxylase proenzyme (PISD, Q9UG56); Ethanolamine-phosphate cytidylyltransferase (PCYT2, Q99447); Choline/ethanolaminephosphotransferase 1 (CEPT1, Q9Y6K0); Choline kinase alpha (CHKA, P35790); Choline-phosphate cytidylyltransferase A (PCYT1A, P49585)

## Metabolites
Adenosine diphosphate; Adenosine triphosphate; CDP-Choline; CDP-Ethanolamine; Carbon dioxide; Choline; Cytidine monophosphate; Cytidine triphosphate; DG(20:2(11Z,14Z)/24:0/0:0); Ethanolamine; Hydrogen Ion; O-Phosphoethanolamine; PC(20:2(11Z,14Z)/24:0); PE(20:2(11Z,14Z)/24:0); PE-NMe(20:2(11Z,14Z)/24:0); PE-NMe2(20:2(11Z,14Z)/24:0); PS(20:2(11Z,14Z)/24:0); Phosphorylcholine; Pyrophosphate; S-Adenosylhomocysteine; S-Adenosylmethionine

## Summary
Phosphatidylcholines (PC) are a class of phospholipids that incorporate a phosphocholine headgroup into a diacylglycerol backbone. They are the most abundant phospholipid in eukaryotic cell membranes and has both structural and signalling roles. In eukaryotes, there exist two phosphatidylcholine biosynthesis pathways: the Kennedy pathway and the methylation pathway. The Kennedy pathway begins with the direct phosphorylation of free choline into phosphocholine followed by conversion into CDP-choline and subsequently phosphatidylcholine. It is the major synthesis route in animals. The methylation pathway involves the 3 successive methylations of phosphatidylethanolamine to form phosphatidylcholine. The first reaction of the Kennedy pathway involves the cytosol-localized enzyme choline/ethanolamine kinase catalyzing the conversion of choline into phosphocholine. Second, choline-phosphate cytidylyltransferase, localized to the endoplasmic reticulum membrane, catalyzes the conversion of phosphocholine to CDP-choline. Last, choline/ethanolaminephosphotransferase catalyzes phosphatidylcholine biosynthesis from CDP-choline. It requires either magnesium or manganese ions as cofactors. A parallel Kennedy pathway forms phosphatidylethanolamine from ethanolamine - the only difference being a different enzyme, ethanolamine-phosphate cytidylyltransferase, catalyzing the second step. Phosphatidylethanolamine is also synthesized from phosphatidylserine in the mitochondrial membrane by phosphatidylserine decarboxylase. Phosphatidylethanolamine funnels into the methylation pathway in which phosphatidylethanolamine N-methyltransferase (PEMT) then catalyzes three sequential N-methylation steps to convert phosphatidylethanolamine to phosphatidylcholine. PEMT uses S-adenosyl-L-methionine as a methyl donor.

## References
PMID 19915674, PMID 22791820, PMID 10893425, PMID 24387990, PMID 24387991, PMID 7918629, PMID 9083101, PMID 14702039